Biosynthesis of nucleotide sugars - Peptoniphilus sp. ING2-D1G
KEGG pathway ped01250
Organism: Peptoniphilus sp. ING2-D1G (Prokaryotes > Bacteria > other Bacillota > Peptoniphilus)
Derived from the reference map by orthology, which does not show that the pathway is active here.
Class: Pathway map

UDP-MurNAc biosynthesis, Fru-6P => UDP-MurNAc (module M00995, complete in this genome)
(1) D-Fructose 6-phosphate => D-Glucosamine 6-phosphate. L-Glutamine + D-Fructose 6-phosphate <=> L-Glutamate + D-Glucosamine 6-phosphate (R00768, EC 2.6.1.16). Catalysed by glutamine---fructose-6-phosphate transaminase (isomerizing): glmS (ING2D1G_0835).
(2) D-Glucosamine 6-phosphate => alpha-D-Glucosamine 1-phosphate. alpha-D-Glucosamine 1-phosphate <=> D-Glucosamine 6-phosphate (R02060, EC 5.4.2.10). Catalysed by phosphoglucosamine mutase: glmM (ING2D1G_1355).
(3) alpha-D-Glucosamine 1-phosphate => N-Acetyl-alpha-D-glucosamine 1-phosphate. Acetyl-CoA + alpha-D-Glucosamine 1-phosphate <=> CoA + N-Acetyl-alpha-D-glucosamine 1-phosphate (R05332, EC 2.3.1.157). Catalysed by bifunctional UDP-N-acetylglucosamine pyrophosphorylase / glucosamine-1-phosphate N-acetyltransferase: glmU (ING2D1G_1080).
(4) N-Acetyl-alpha-D-glucosamine 1-phosphate => UDP-N-acetyl-alpha-D-glucosamine. UTP + N-Acetyl-alpha-D-glucosamine 1-phosphate <=> Diphosphate + UDP-N-acetyl-alpha-D-glucosamine (R00416, EC 2.7.7.23). Catalysed by bifunctional UDP-N-acetylglucosamine pyrophosphorylase / glucosamine-1-phosphate N-acetyltransferase: glmU.
(5) UDP-N-acetyl-alpha-D-glucosamine => UDP-N-acetyl-3-(1-carboxyvinyl)-D-glucosamine. Phosphoenolpyruvate + UDP-N-acetyl-alpha-D-glucosamine <=> UDP-N-acetyl-3-(1-carboxyvinyl)-D-glucosamine + Orthophosphate (R00660, EC 2.5.1.7). Catalysed by UDP-N-acetylglucosamine 1-carboxyvinyltransferase: murA1 (ING2D1G_1283).
(6) UDP-N-acetyl-3-(1-carboxyvinyl)-D-glucosamine => UDP-N-acetylmuramate. UDP-N-acetylmuramate + NAD+ <=> UDP-N-acetyl-3-(1-carboxyvinyl)-D-glucosamine + NADH + H+ (R03191, EC 1.3.1.98). Catalysed by UDP-N-acetylmuramate dehydrogenase: murB (ING2D1G_1397). Alternatively: UDP-N-acetylmuramate + NADP+ <=> UDP-N-acetyl-3-(1-carboxyvinyl)-D-glucosamine + NADPH + H+ (R03192, EC 1.3.1.98). Catalysed by UDP-N-acetylmuramate dehydrogenase: murB.

UDP-Glc biosynthesis, Glc => UDP-Glc (module M00549, partly present)
(1) alpha-D-Glucose => alpha-D-Glucose 6-phosphate. Reaction R01786 or R02189. No gene is listed for this step.
(2) alpha-D-Glucose 6-phosphate => D-Glucose 1-phosphate. D-Glucose 1-phosphate <=> alpha-D-Glucose 6-phosphate (R00959, EC 5.4.2.2). Catalysed by phosphoglucomutase: pgm (ING2D1G_0633).
(3) D-Glucose 1-phosphate => UDP-glucose. UTP + D-Glucose 1-phosphate <=> Diphosphate + UDP-glucose (R00289, EC 2.7.7.9). Catalysed by UTP--glucose-1-phosphate uridylyltransferase: gtaB (ING2D1G_0568).

Further reactions
- UDP-N-acetyl-alpha-D-glucosamine <=> UDP-N-acetyl-D-mannosamine (R00420, EC 5.1.3.14). Catalysed by UDP-N-acetylglucosamine 2-epimerase (non-hydrolysing): ING2D1G_1411.
- alpha-D-Glucose 6-phosphate <=> D-Fructose 6-phosphate (R13199, EC 5.3.1.9). Catalysed by glucose-6-phosphate isomerase: pgi (ING2D1G_1196).

Modules complete in this genome
- UDP-GlcNAc biosynthesis, prokaryotes, Fru-6P => UDP-GlcNAc (M00909)
- UDP-MurNAc biosynthesis, Fru-6P => UDP-MurNAc (M00995)
